Lreu (Lactobacillus_reuteri_MM41A_GEM): Exchange and demand reactions
Organism: Limosilactobacillus reuteri
148 reactions.

Boundary reactions, extracellular space, both ways: (R)-Propane-1,2-diol; D-Glucose; H2O; 1,3-Propanediol; proton; 2-Phosphoglycolate; L-Leucine; 3 Hydroxyphenylacetic acid; 4-Aminobenzoate; L-Alanine; Chloride; L-alanine-D-glutamate-meso-2,6-diaminoheptanedioate-D-alanine; Dextrin; L-Arabinose; L Arabinitol; Acetaldehyde; N-Acetyl-D-glucosamine; Choline; Phosphate; Riboflavin; R Acetoin; Ammonium; 2-Oxoglutarate; L-Malate; D-Alanyl-D-alanine; D-Alanine; L-Glutamine; Glycine; L-Serine; L-Threonine; L-Arginine; Allantoin; Maltose; Maltotriose; N-Acetyl-D-glucosamine(anhydrous)N-Acetylmuramic acid; D Arabinose; Fe3+; L-Lysine; Ornithine; L-Aspartate; L-Phenylalanine; Potassium; L-Proline; Beta-Alanine; cellobiose; Butyrate (n-C4:0); Calcium; Catechol; Cellulose (n=6 repeating units); Chorismate; Magnesium; Mn2+; Co2+; Zinc; Succinate; Oxalate; CO2; Coenzyme A; Cytosine; Cu2+; O2; L-Glutamate; Cytidine; Diacetyl; Deoxycytidine; Deoxyribose; D-Serine; D-Galacturonate; Ethanolamine; Fe2+; D-Fructose; D-Fructuronate; D-Galactose; Beta D-Galactose; D-Glucosamine; D-Gluconate; D_Gluconate; D-Glucuronate; Glycine betaine; Glycolate; Glycerol; Guanine; Hydrogen sulfide; L-Histidine; Hypoxanthine; Hexanoate (n-C6:0); Indole 3 acetaldehyde; L-Isoleucine; Lactose; L-Lactate; Maltohexaose; Maltopentaose; Maltotetraose; D-Mannose 1-phosphate; D-Mannose; Two linked disacharide pentapeptide murein units (uncrosslinked, middle of chain); Two disacharide linked murein units, pentapeptide crosslinked tetrapeptide (A2pm->D-ala) (middle of chain); Two disacharide linked murein units, pentapeptide corsslinked tripeptide (A2pm->A2pm) (middle of chain); Three linked disacharide pentapeptide murein units (uncrosslinked, middle of chain); Three disacharide linked murein units (pentapeptide crosslinked tetrapeptide (A2pm->D-ala) tetrapeptide corsslinked tetrapeptide (A2pm->D-ala)) (middle of chain); Melibiose; L-Methionine; L Methionine S oxide; L methionine R oxide; S-Methyl-L-methionine; D-Mannitol; Molybdate; Undecaprenyl-diphospho-N-acetylmuramoyl-(N-acetylglucosamine)-L-ala-D-glu-meso-2,6-diaminopimeloyl-D-ala-D-ala; Undecaprenyl diphosphate; Methanesulfonate; Nitrous oxide; Nicotinamide; Nitrite; UMP; Nitrate; Uridine; Phenylacetic acid; (R)-Pantothenate; O-Phospho-L-serine; Putrescine; Sulfate; Urate; L-Tryptophan; L-Tyrosine; L-Valine; Raffinose; Spermidine; D-Ribose; D-Sorbitol; Shikimate; Sulfur; Sucrose; Tetrathionate; Thiamin; Thymidine; Thymine; Tmp; Trehalose; Thiosulfate; Uracil; Xanthine; Xanthosine; D-Xylose.

Boundary reactions, cytosol, leaves the system: 5'-deoxyribose; Bis-molybdopterin guanine dinucleotide; Lipoate (protein bound); (2R,4S)-2-methyl-2,3,3,4-tetrahydroxytetrahydrofuran; Siroheme.